Biosynthesis of amino acids - Sporomusa termitida
KEGG pathway sted01230
Organism: Sporomusa termitida (Prokaryotes > Bacteria > other Bacillota > Sporomusa)
Derived from the reference map by orthology, which does not show that the pathway is active here.
Class: Pathway map

This map presents a modular architecture of the biosynthesis pathways of twenty amino acids, which may be viewed as consisting of the core part and its extensions. The core part is the KEGG module for conversion of three-carbon compounds from glyceraldehyde-3P to pyruvate, together with the pathways around serine and glycine. This KEGG module is the most conserved one in the KEGG MODULE database and is found in almost all the completely sequenced genomes. The extensions are the pathways containing the reaction modules RM001, RM033, RM032, and RM002 for biosynthesis of branched-chain amino acids (left) and basic amino acids (bottom), and the pathways for biosynthesis of histidine and aromatic amino acids (top right). It is interesting to note that the so-called essential amino acids that cannot be synthesized in human and other organisms generally appear in these extensions. Furthermore, the bottom extension of basic amino acids appears to be most divergent containing multiple pathways for lysine biosynthesis and multiple gene sets for arginine biosynthesis.

[Valine/isoleucine biosynthesis, pyruvate => valine / 2-oxobutanoate => isoleucine (module M00019, complete in this genome)]
Step 1: Pyruvate => (S)-2-Acetolactate. (S)-2-Acetolactate + CO2 <=> 2 Pyruvate (R00226, EC 2.2.1.6). Catalysed by acetolactate synthase I/II/III large subunit: ilvG (SPTER_13280), ilvB (SPTER_43190); acetolactate synthase I/III small subunit: ilvH (SPTER_43250).
Step 2: (S)-2-Acetolactate <=> 3-Hydroxy-3-methyl-2-oxobutanoic acid (R05071, EC 1.1.1.86). Catalysed by ketol-acid reductoisomerase: ilvC (SPTER_43240).
Step 3: 3-Hydroxy-3-methyl-2-oxobutanoic acid => (R)-2,3-Dihydroxy-3-methylbutanoate. (R)-2,3-Dihydroxy-3-methylbutanoate + NADP+ <=> 3-Hydroxy-3-methyl-2-oxobutanoic acid + NADPH + H+ (R04440, EC 1.1.1.86). Catalysed by ketol-acid reductoisomerase: ilvC.
Alternative to steps 2-3: (S)-2-Acetolactate => (R)-2,3-Dihydroxy-3-methylbutanoate. (R)-2,3-Dihydroxy-3-methylbutanoate + NADP+ <=> (S)-2-Acetolactate + NADPH + H+ (R04439, EC 1.1.1.86). Catalysed by ketol-acid reductoisomerase: ilvC.
Step 4: (R)-2,3-Dihydroxy-3-methylbutanoate => 3-Methyl-2-oxobutanoic acid. (R)-2,3-Dihydroxy-3-methylbutanoate <=> 3-Methyl-2-oxobutanoic acid + H2O (R04441, EC 4.2.1.9). Catalysed by dihydroxy-acid dehydratase: ilvD_1 (SPTER_02900), ilvD_2 (SPTER_03010), ilvD_3 (SPTER_03020), ilvD_4 (SPTER_06440), ilvD_5 (SPTER_26140), ilvD_6 (SPTER_29300), ilvD_7 (SPTER_29480), ilvD_8 (SPTER_42450).
Step 5: 3-Methyl-2-oxobutanoic acid <=> L-Valine. L-Valine + 2-Oxoglutarate <=> 3-Methyl-2-oxobutanoic acid + L-Glutamate (R01214, EC 2.6.1.42). Catalysed by branched-chain amino acid aminotransferase: ilvK (SPTER_01140), ilvE_1 (SPTER_13850), ilvE_2 (SPTER_43910).
Step 6: New starting compound: 2-Oxobutanoate => (S)-2-Aceto-2-hydroxybutanoate. Pyruvate + 2-Oxobutanoate <=> (S)-2-Aceto-2-hydroxybutanoate + CO2 (R08648, EC 2.2.1.6). Catalysed by acetolactate synthase I/II/III large subunit: ilvG, ilvB; acetolactate synthase I/III small subunit: ilvH.
Step 7: (S)-2-Aceto-2-hydroxybutanoate <=> (R)-3-Hydroxy-3-methyl-2-oxopentanoate (R05069, EC 1.1.1.86). Catalysed by ketol-acid reductoisomerase: ilvC.
Step 8: (R)-3-Hydroxy-3-methyl-2-oxopentanoate => (R)-2,3-Dihydroxy-3-methylpentanoate. (R)-2,3-Dihydroxy-3-methylpentanoate + NADP+ <=> (R)-3-Hydroxy-3-methyl-2-oxopentanoate + NADPH + H+ (R05068, EC 1.1.1.86). Catalysed by ketol-acid reductoisomerase: ilvC.
Step 9: (R)-2,3-Dihydroxy-3-methylpentanoate => (S)-3-Methyl-2-oxopentanoic acid. (R)-2,3-Dihydroxy-3-methylpentanoate <=> (S)-3-Methyl-2-oxopentanoic acid + H2O (R05070, EC 4.2.1.9). Catalysed by dihydroxy-acid dehydratase: ilvD_1, ilvD_2, ilvD_3, ilvD_4, ilvD_5, ilvD_6, ilvD_7, ilvD_8.
Step 10: (S)-3-Methyl-2-oxopentanoic acid <=> L-Isoleucine. L-Isoleucine + 2-Oxoglutarate <=> (S)-3-Methyl-2-oxopentanoic acid + L-Glutamate (R02199, EC 2.6.1.42). Catalysed by branched-chain amino acid aminotransferase: ilvK, ilvE_1, ilvE_2.

[Methionine biosynthesis, aspartate => homoserine => methionine (module M00017, complete in this genome)]
Step 1: L-Aspartate => 4-Phospho-L-aspartate. ATP + L-Aspartate <=> ADP + 4-Phospho-L-aspartate (R00480, EC 2.7.2.4). Catalysed by aspartate kinase: SPTER_18850, lysC (SPTER_24720).
Step 2: 4-Phospho-L-aspartate => L-Aspartate 4-semialdehyde. L-Aspartate 4-semialdehyde + Orthophosphate + NADP+ <=> 4-Phospho-L-aspartate + NADPH + H+ (R02291, EC 1.2.1.11). Catalysed by aspartate-semialdehyde dehydrogenase: asd (SPTER_18840).
Step 3: L-Aspartate 4-semialdehyde => L-Homoserine. L-Homoserine + NAD+ <=> L-Aspartate 4-semialdehyde + NADH + H+ (R01773, EC 1.1.1.3). Catalysed by homoserine dehydrogenase: hom (SPTER_20670). Alternatively: L-Homoserine + NADP+ <=> L-Aspartate 4-semialdehyde + NADPH + H+ (R01775, EC 1.1.1.3). Catalysed by homoserine dehydrogenase: hom.
Step 4: L-Homoserine => O-Succinyl-L-homoserine. Succinyl-CoA + L-Homoserine <=> CoA + O-Succinyl-L-homoserine (R01777, EC 2.3.1.46). Catalysed by homoserine O-acetyltransferase/O-succinyltransferase: metXA (SPTER_06800), metXS (SPTER_31270); homoserine O-succinyltransferase/O-acetyltransferase: metAA (SPTER_42800).
Step 5: O-Succinyl-L-homoserine => L-Cystathionine. O-Succinyl-L-homoserine + L-Cysteine <=> L-Cystathionine + Succinate (R03260, EC 2.5.1.48). Catalysed by cystathionine gamma-synthase: mccB_1 (SPTER_05850).
Step 6: From the product of step 3: L-Homoserine => O-Phospho-L-homoserine. ATP + L-Homoserine <=> ADP + O-Phospho-L-homoserine (R01771, EC 2.7.1.39). Catalysed by homoserine kinase: thrB_2 (SPTER_20660).
Step 7: O-Phospho-L-homoserine => L-Cystathionine. Reaction R13363. No gene is listed for this step.
Step 8: L-Cystathionine => L-Homocysteine. L-Cystathionine + H2O <=> L-Homocysteine + Ammonia + Pyruvate (R01286, EC 4.4.1.13). Catalysed by cysteine-S-conjugate beta-lyase: metC (SPTER_41560); cysteine-S-conjugate beta-lyase: patB (SPTER_05930).
Step 9: L-Homocysteine => L-Methionine. 5-Methyltetrahydrofolate + L-Homocysteine <=> Tetrahydrofolate + L-Methionine (R00946, EC 2.1.1.13). Catalysed by 5-methyltetrahydrofolate--homocysteine methyltransferase: acsE_5 (SPTER_29210), acsE_7 (SPTER_39390), metH_12 (SPTER_45560).

[Lysine biosynthesis, DAP aminotransferase pathway, aspartate => lysine (module M00527, complete in this genome)]
Step 1: L-Aspartate => 4-Phospho-L-aspartate. Reaction R00480 (SPTER_18850, lysC), as in step 1 of module M00017.
Step 2: 4-Phospho-L-aspartate => L-Aspartate 4-semialdehyde. Reaction R02291 (asd), as in step 2 of module M00017.
Step 3: L-Aspartate 4-semialdehyde => (2S,4S)-4-Hydroxy-2,3,4,5-tetrahydrodipicolinate. L-Aspartate 4-semialdehyde + Pyruvate <=> (2S,4S)-4-Hydroxy-2,3,4,5-tetrahydrodipicolinate + H2O (R10147, EC 4.3.3.7). Catalysed by 4-hydroxy-tetrahydrodipicolinate synthase: dapA_1 (SPTER_18860), yjhH (SPTER_29550), dapA_2 (SPTER_40320).
Step 4: (2S,4S)-4-Hydroxy-2,3,4,5-tetrahydrodipicolinate => 2,3,4,5-Tetrahydrodipicolinate. 2,3,4,5-Tetrahydrodipicolinate + NAD+ + H2O <=> (2S,4S)-4-Hydroxy-2,3,4,5-tetrahydrodipicolinate + NADH + H+ (R04198, EC 1.17.1.8). Catalysed by 4-hydroxy-tetrahydrodipicolinate reductase: dapB_1 (SPTER_18830), dapB_2 (SPTER_40310), dapB_3 (SPTER_43650). Alternatively: 2,3,4,5-Tetrahydrodipicolinate + NADP+ + H2O <=> (2S,4S)-4-Hydroxy-2,3,4,5-tetrahydrodipicolinate + NADPH + H+ (R04199, EC 1.17.1.8). Catalysed by 4-hydroxy-tetrahydrodipicolinate reductase: dapB_1, dapB_2, dapB_3.
Step 5: 2,3,4,5-Tetrahydrodipicolinate => LL-2,6-Diaminoheptanedioate. LL-2,6-Diaminoheptanedioate + 2-Oxoglutarate <=> 2,3,4,5-Tetrahydrodipicolinate + L-Glutamate + H2O (R07613, EC 2.6.1.83). Catalysed by LL-diaminopimelate aminotransferase: dapL_1 (SPTER_19630), dapL_2 (SPTER_30430), dapL_3 (SPTER_40730), dapL_4 (SPTER_46080).
Step 6: LL-2,6-Diaminoheptanedioate <=> meso-2,6-Diaminoheptanedioate (R02735, EC 5.1.1.7). Catalysed by diaminopimelate epimerase: dapF_1 (SPTER_20180), dapF_2 (SPTER_38630).
Step 7: meso-2,6-Diaminoheptanedioate => L-Lysine. meso-2,6-Diaminoheptanedioate <=> L-Lysine + CO2 (R00451, EC 4.1.1.20). Catalysed by diaminopimelate decarboxylase: lysA_1 (SPTER_29740), lysA_2 (SPTER_30410).

[Histidine biosynthesis, PRPP => histidine (module M00026, complete in this genome)]
Step 1: 5-Phospho-alpha-D-ribose 1-diphosphate => 1-(5-Phospho-D-ribosyl)-ATP. 1-(5-Phospho-D-ribosyl)-ATP + Diphosphate <=> ATP + 5-Phospho-alpha-D-ribose 1-diphosphate (R01071, EC 2.4.2.17). Catalysed by ATP phosphoribosyltransferase: hisG (SPTER_28830); ATP phosphoribosyltransferase regulatory subunit: hisZ (SPTER_28860).
Step 2: 1-(5-Phospho-D-ribosyl)-ATP => Phosphoribosyl-AMP. 1-(5-Phospho-D-ribosyl)-ATP + H2O <=> Phosphoribosyl-AMP + Diphosphate (R04035, EC 3.6.1.31). Catalysed by phosphoribosyl-AMP cyclohydrolase / phosphoribosyl-ATP pyrophosphohydrolase: hisI (SPTER_28760).
Step 3: Phosphoribosyl-AMP => 5-(5-Phospho-D-ribosylaminoformimino)-1-(5-phosphoribosyl)-imidazole-4-carboxamide. Phosphoribosyl-AMP + H2O <=> 5-(5-Phospho-D-ribosylaminoformimino)-1-(5-phosphoribosyl)-imidazole-4-carboxamide (R04037, EC 3.5.4.19). Catalysed by phosphoribosyl-AMP cyclohydrolase / phosphoribosyl-ATP pyrophosphohydrolase: hisI.
Step 4: 5-(5-Phospho-D-ribosylaminoformimino)-1-(5-phosphoribosyl)-imidazole-4-carboxamide <=> N-(5'-Phospho-D-1'-ribulosylformimino)-5-amino-1-(5''-phospho-D-ribosyl)-4-imidazolecarboxamide (R04640, EC 5.3.1.16). Catalysed by phosphoribosylformimino-5-aminoimidazole carboxamide ribotide isomerase: hisA (SPTER_28780).
Step 5: N-(5'-Phospho-D-1'-ribulosylformimino)-5-amino-1-(5''-phospho-D-ribosyl)-4-imidazolecarboxamide => D-erythro-1-(Imidazol-4-yl)glycerol 3-phosphate. N-(5'-Phospho-D-1'-ribulosylformimino)-5-amino-1-(5''-phospho-D-ribosyl)-4-imidazolecarboxamide + L-Glutamine <=> D-erythro-1-(Imidazol-4-yl)glycerol 3-phosphate + 1-(5'-Phosphoribosyl)-5-amino-4-imidazolecarboxamide + L-Glutamate (R04558, EC 4.3.2.10). Catalysed by imidazole glycerol-phosphate synthase subunit HisF: hisF (SPTER_28770); imidazole glycerol-phosphate synthase subunit HisH: hisH (SPTER_28790).
Step 6: D-erythro-1-(Imidazol-4-yl)glycerol 3-phosphate => 3-(Imidazol-4-yl)-2-oxopropyl phosphate. D-erythro-1-(Imidazol-4-yl)glycerol 3-phosphate <=> 3-(Imidazol-4-yl)-2-oxopropyl phosphate + H2O (R03457, EC 4.2.1.19). Catalysed by imidazoleglycerol-phosphate dehydratase: hisB (SPTER_28800).
Step 7: 3-(Imidazol-4-yl)-2-oxopropyl phosphate => L-Histidinol phosphate. L-Histidinol phosphate + 2-Oxoglutarate <=> 3-(Imidazol-4-yl)-2-oxopropyl phosphate + L-Glutamate (R03243, EC 2.6.1.9). Catalysed by histidinol-phosphate aminotransferase: hisC_2 (SPTER_28810).
Step 8: L-Histidinol phosphate => L-Histidinol. L-Histidinol phosphate + H2O <=> L-Histidinol + Orthophosphate (R03013, EC 3.1.3.15). Catalysed by histidinol-phosphatase (PHP family): hisK (SPTER_35710).
Step 9: L-Histidinol => L-Histidinal. L-Histidinol + NAD+ <=> L-Histidinal + NADH + H+ (R03012, EC 1.1.1.23). Catalysed by histidinol dehydrogenase: hisD (SPTER_28820).
Step 10: L-Histidinal => L-Histidine. L-Histidinal + H2O + NAD+ <=> L-Histidine + NADH + H+ (R01163, EC 1.1.1.23). Catalysed by histidinol dehydrogenase: hisD.

[Tryptophan biosynthesis, chorismate => tryptophan (module M00023, complete in this genome)]
Step 1: Chorismate => Anthranilate. Chorismate + Ammonia <=> Anthranilate + Pyruvate + H2O (R00985, EC 4.1.3.27). Catalysed by anthranilate synthase component I: trpE (SPTER_23790); anthranilate synthase component II: pabA_2 (SPTER_23780). Alternatively: Chorismate + L-Glutamine <=> Anthranilate + Pyruvate + L-Glutamate (R00986, EC 4.1.3.27). Catalysed by anthranilate synthase component I: trpE; anthranilate synthase component II: pabA_2.
Step 2: Anthranilate => N-(5-Phospho-D-ribosyl)anthranilate. N-(5-Phospho-D-ribosyl)anthranilate + Diphosphate <=> Anthranilate + 5-Phospho-alpha-D-ribose 1-diphosphate (R01073, EC 2.4.2.18). Catalysed by anthranilate phosphoribosyltransferase: trpD (SPTER_23840).
Step 3: N-(5-Phospho-D-ribosyl)anthranilate <=> 1-(2-Carboxyphenylamino)-1-deoxy-D-ribulose 5-phosphate (R03509, EC 5.3.1.24). Catalysed by phosphoribosylanthranilate isomerase: trpF (SPTER_23830).
Step 4: 1-(2-Carboxyphenylamino)-1-deoxy-D-ribulose 5-phosphate => Indoleglycerol phosphate. 1-(2-Carboxyphenylamino)-1-deoxy-D-ribulose 5-phosphate <=> Indoleglycerol phosphate + CO2 + H2O (R03508, EC 4.1.1.48). Catalysed by indole-3-glycerol phosphate synthase: trpC (SPTER_23820).
Step 5: Indoleglycerol phosphate => L-Tryptophan. L-Serine + Indoleglycerol phosphate <=> L-Tryptophan + D-Glyceraldehyde 3-phosphate + H2O (R02722, EC 4.2.1.20). Catalysed by tryptophan synthase alpha chain: trpA (SPTER_23800); tryptophan synthase beta chain: trpB (SPTER_23810).

[Glycolysis, core module involving three-carbon compounds (module M00002, complete in this genome)]
Step 1: Glycerone phosphate <=> D-Glyceraldehyde 3-phosphate. D-Glyceraldehyde 3-phosphate <=> Glycerone phosphate (R01015, EC 5.3.1.1). Catalysed by triosephosphate isomerase (TIM): tpiA (SPTER_33070).
Step 2: D-Glyceraldehyde 3-phosphate <=> 3-Phospho-D-glyceroyl phosphate. D-Glyceraldehyde 3-phosphate + Orthophosphate + NAD+ <=> 3-Phospho-D-glyceroyl phosphate + NADH + H+ (R01061, EC 1.2.1.12). Catalysed by glyceraldehyde 3-phosphate dehydrogenase (phosphorylating): gap (SPTER_33090).
Step 3: 3-Phospho-D-glyceroyl phosphate <=> 3-Phospho-D-glycerate. ATP + 3-Phospho-D-glycerate <=> ADP + 3-Phospho-D-glyceroyl phosphate (R01512, EC 2.7.2.3). Catalysed by phosphoglycerate kinase: pgk (SPTER_33080).
Step 4: 3-Phospho-D-glycerate <=> 2-Phospho-D-glycerate. 2-Phospho-D-glycerate <=> 3-Phospho-D-glycerate (R01518, EC 5.4.2.12). Catalysed by 2,3-bisphosphoglycerate-independent phosphoglycerate mutase: gpmI_1 (SPTER_22180), gpmI_2 (SPTER_33060).
Step 5: 2-Phospho-D-glycerate <=> Phosphoenolpyruvate. 2-Phospho-D-glycerate <=> Phosphoenolpyruvate + H2O (R00658, EC 4.2.1.11). Catalysed by enolase 1/2/3: eno_1 (SPTER_33050), eno_2 (SPTER_39030).
Step 6: Phosphoenolpyruvate => Pyruvate. ATP + Pyruvate <=> ADP + Phosphoenolpyruvate (R00200, EC 2.7.1.40). Catalysed by pyruvate kinase: pyk (SPTER_23710).

[Ornithine biosynthesis, glutamate => ornithine (module M00028, complete in this genome)]
Step 1: L-Glutamate => N-Acetyl-L-glutamate. Acetyl-CoA + L-Glutamate <=> CoA + N-Acetyl-L-glutamate (R00259, EC 2.3.1.1). Catalysed by amino-acid N-acetyltransferase: argA (SPTER_24360); glutamate N-acetyltransferase / amino-acid N-acetyltransferase: argJ (SPTER_01080); N-acetylglutamate synthase: ypeA (SPTER_30640).
Step 2: N-Acetyl-L-glutamate => N-Acetyl-L-glutamate 5-phosphate. ATP + N-Acetyl-L-glutamate <=> ADP + N-Acetyl-L-glutamate 5-phosphate (R02649, EC 2.7.2.8). Catalysed by acetylglutamate kinase: argB (SPTER_01090).
Step 3: N-Acetyl-L-glutamate 5-phosphate => N-Acetyl-L-glutamate 5-semialdehyde. N-Acetyl-L-glutamate 5-semialdehyde + Orthophosphate + NADP+ <=> N-Acetyl-L-glutamate 5-phosphate + NADPH + H+ (R03443, EC 1.2.1.38). Catalysed by N-acetyl-gamma-glutamyl-phosphate reductase: argC (SPTER_01070).
Step 4: N-Acetyl-L-glutamate 5-semialdehyde => N-Acetylornithine. N-Acetylornithine + 2-Oxoglutarate <=> N-Acetyl-L-glutamate 5-semialdehyde + L-Glutamate (R02283, EC 2.6.1.11). Catalysed by acetylornithine/N-succinyldiaminopimelate aminotransferase: argD_1 (SPTER_01100).
Step 5: N-Acetylornithine => L-Ornithine. N-Acetylornithine + L-Glutamate <=> L-Ornithine + N-Acetyl-L-glutamate (R02282, EC 2.3.1.35). Catalysed by glutamate N-acetyltransferase / amino-acid N-acetyltransferase: argJ.

[Pentose phosphate pathway, non-oxidative phase, fructose-6P => ribose-5P (module M00007, complete in this genome)]
Step 1: D-Fructose 6-phosphate + D-Glyceraldehyde 3-phosphate <=> D-Erythrose 4-phosphate + D-Xylulose 5-phosphate (R01067, EC 2.2.1.1). Catalysed by transketolase: SPTER_05080, dxs_1 (SPTER_05090), dxs_3 (SPTER_33400), cbbT (SPTER_33410).
Step 2: D-Erythrose 4-phosphate + D-Fructose 6-phosphate <=> Sedoheptulose 7-phosphate + D-Glyceraldehyde 3-phosphate. Sedoheptulose 7-phosphate + D-Glyceraldehyde 3-phosphate <=> D-Erythrose 4-phosphate + D-Fructose 6-phosphate (R08575, EC 2.2.1.2). Catalysed by transaldolase: tal (SPTER_48130).
Step 3: Sedoheptulose 7-phosphate + D-Glyceraldehyde 3-phosphate <=> D-Ribose 5-phosphate + D-Xylulose 5-phosphate (R01641, EC 2.2.1.1). Catalysed by transketolase: SPTER_05080, dxs_1, dxs_3, cbbT.
Step 4: D-Xylulose 5-phosphate <=> D-Ribulose 5-phosphate. D-Ribulose 5-phosphate <=> D-Xylulose 5-phosphate (R01529, EC 5.1.3.1). Catalysed by ribulose-phosphate 3-epimerase: rpe (SPTER_19950).
Step 5: D-Ribulose 5-phosphate <=> D-Ribose 5-phosphate. D-Ribose 5-phosphate <=> D-Ribulose 5-phosphate (R01056, EC 5.3.1.6). Catalysed by ribose 5-phosphate isomerase B: ywlF (SPTER_35460).

[Serine biosynthesis, glycerate-3P => serine (module M00020, complete in this genome)]
Step 1: 3-Phospho-D-glycerate <=> 3-Phosphonooxypyruvate. 3-Phospho-D-glycerate + NAD+ <=> 3-Phosphonooxypyruvate + NADH + H+ (R01513, EC 1.1.1.95). Catalysed by D-3-phosphoglycerate dehydrogenase / 2-oxoglutarate reductase: serA (SPTER_04210).
Step 2: 3-Phosphonooxypyruvate <=> O-Phospho-L-serine. O-Phospho-L-serine + 2-Oxoglutarate <=> 3-Phosphonooxypyruvate + L-Glutamate (R04173, EC 2.6.1.52). Catalysed by phosphoserine aminotransferase: serC (SPTER_43040).
Step 3: O-Phospho-L-serine => L-Serine. O-Phospho-L-serine + H2O <=> L-Serine + Orthophosphate (R00582, EC 3.1.3.3). Catalysed by phosphoserine phosphatase: pspA_2 (SPTER_43030).

[Proline biosynthesis, glutamate => proline (module M00015, complete in this genome)]
Step 1: L-Glutamate => L-Glutamyl 5-phosphate. ATP + L-Glutamate <=> ADP + L-Glutamyl 5-phosphate (R00239, EC 2.7.2.11). Catalysed by glutamate 5-kinase: proB (SPTER_14560).
Step 2: L-Glutamyl 5-phosphate => L-Glutamate 5-semialdehyde. L-Glutamate 5-semialdehyde + Orthophosphate + NADP+ <=> L-Glutamyl 5-phosphate + NADPH + H+ (R03313, EC 1.2.1.41). Catalysed by glutamate-5-semialdehyde dehydrogenase: proA (SPTER_14570).
Step 3: L-Glutamate 5-semialdehyde => (S)-1-Pyrroline-5-carboxylate. L-Glutamate 5-semialdehyde <=> (S)-1-Pyrroline-5-carboxylate + H2O (R03314). Non-enzymatic.
Step 4: (S)-1-Pyrroline-5-carboxylate => L-Proline. L-Proline + NADP+ <=> (S)-1-Pyrroline-5-carboxylate + NADPH + H+ (R01251, EC 1.5.1.2). Catalysed by pyrroline-5-carboxylate reductase: proC (SPTER_20330).

[Arginine biosynthesis, ornithine => arginine (module M00844, complete in this genome)]
Step 1: Carbamoyl phosphate + L-Ornithine => L-Citrulline. Carbamoyl phosphate + L-Ornithine <=> Orthophosphate + L-Citrulline (R01398, EC 2.1.3.3). Catalysed by ornithine carbamoyltransferase: argF_1 (SPTER_01110), argF_2 (SPTER_36230).
Step 2: L-Citrulline + L-Aspartate => N-(L-Arginino)succinate. ATP + L-Citrulline + L-Aspartate <=> AMP + Diphosphate + N-(L-Arginino)succinate (R01954, EC 6.3.4.5). Catalysed by argininosuccinate synthase: argG (SPTER_01120).
Step 3: N-(L-Arginino)succinate => L-Arginine + Fumarate. N-(L-Arginino)succinate <=> Fumarate + L-Arginine (R01086, EC 4.3.2.1). Catalysed by argininosuccinate lyase: argH_1 (SPTER_01130), argH_2 (SPTER_10900).

[Cysteine biosynthesis, serine => cysteine (module M00021, complete in this genome)]
Step 1: L-Serine => O-Acetyl-L-serine. L-Serine + Acetyl-CoA <=> O-Acetyl-L-serine + CoA (R00586, EC 2.3.1.30). Catalysed by serine O-acetyltransferase: cysE_1 (SPTER_00230), cysE_2 (SPTER_12160).
Step 2: O-Acetyl-L-serine + Hydrogen sulfide => L-Cysteine. O-Acetyl-L-serine + Hydrogen sulfide <=> L-Cysteine + Acetate (R00897, EC 2.5.1.47). Catalysed by cysteine synthase: cysK1_1 (SPTER_05780), cysK1_2 (SPTER_06480), cysK1_3 (SPTER_06530), cysK1_4 (SPTER_48780).

[Lysine biosynthesis, succinyl-DAP pathway, aspartate => lysine (module M00016, partly present)]
Step 1: L-Aspartate => 4-Phospho-L-aspartate. Reaction R00480 (SPTER_18850, lysC), as in step 1 of module M00017.
Step 2: 4-Phospho-L-aspartate => L-Aspartate 4-semialdehyde. Reaction R02291 (asd), as in step 2 of module M00017.
Step 3: L-Aspartate 4-semialdehyde => (2S,4S)-4-Hydroxy-2,3,4,5-tetrahydrodipicolinate. Reaction R10147 (dapA_1, yjhH, dapA_2), as in step 3 of module M00527.
Step 4: (2S,4S)-4-Hydroxy-2,3,4,5-tetrahydrodipicolinate => 2,3,4,5-Tetrahydrodipicolinate. Reaction R04198 (dapB_1, dapB_2, dapB_3), as in step 4 of module M00527. Alternatively: Reaction R04199 (dapB_1, dapB_2, dapB_3), as in step 4 of module M00527.
Step 5: 2,3,4,5-Tetrahydrodipicolinate => N-Succinyl-2-L-amino-6-oxoheptanedioate. Reaction R04365. No gene is listed for this step.
Step 6: N-Succinyl-2-L-amino-6-oxoheptanedioate => N-Succinyl-LL-2,6-diaminoheptanedioate. N-Succinyl-LL-2,6-diaminoheptanedioate + 2-Oxoglutarate <=> N-Succinyl-2-L-amino-6-oxoheptanedioate + L-Glutamate (R04475, EC 2.6.1.17). Catalysed by acetylornithine/N-succinyldiaminopimelate aminotransferase: argD_1.
Step 7: N-Succinyl-LL-2,6-diaminoheptanedioate => LL-2,6-Diaminoheptanedioate. N-Succinyl-LL-2,6-diaminoheptanedioate + H2O <=> Succinate + LL-2,6-Diaminoheptanedioate (R02734, EC 3.5.1.18). Catalysed by succinyl-diaminopimelate desuccinylase: dapE (SPTER_40930).
Step 8: LL-2,6-Diaminoheptanedioate => meso-2,6-Diaminoheptanedioate. Reaction R02735 (dapF_1, dapF_2), as in step 6 of module M00527.
Step 9: meso-2,6-Diaminoheptanedioate => L-Lysine. Reaction R00451 (lysA_1, lysA_2), as in step 7 of module M00527.

[Shikimate pathway, phosphoenolpyruvate + erythrose-4P => chorismate (module M00022, partly present)]
Step 1: Phosphoenolpyruvate + D-Erythrose 4-phosphate => 2-Dehydro-3-deoxy-D-arabino-heptonate 7-phosphate. Phosphoenolpyruvate + D-Erythrose 4-phosphate + H2O <=> 2-Dehydro-3-deoxy-D-arabino-heptonate 7-phosphate + Orthophosphate (R01826, EC 2.5.1.54). Catalysed by 3-deoxy-7-phosphoheptulonate synthase: aroF_1 (SPTER_12170), aroF_2 (SPTER_20850), aroF_3 (SPTER_24220), aroF_4 (SPTER_24390).
Step 2: 2-Dehydro-3-deoxy-D-arabino-heptonate 7-phosphate => 3-Dehydroquinate. 2-Dehydro-3-deoxy-D-arabino-heptonate 7-phosphate <=> 3-Dehydroquinate + Orthophosphate (R03083, EC 4.2.3.4). Catalysed by 3-dehydroquinate synthase: aroB (SPTER_16590).
Step 3: 3-Dehydroquinate => 3-Dehydroshikimate. 3-Dehydroquinate <=> 3-Dehydroshikimate + H2O (R03084, EC 4.2.1.10). Catalysed by 3-dehydroquinate dehydratase II: yqhS (SPTER_21540).
Step 4: 3-Dehydroshikimate => Shikimate. Reaction R02413. No gene is listed for this step.
Step 5: Shikimate => Shikimate 3-phosphate. ATP + Shikimate <=> ADP + Shikimate 3-phosphate (R02412, EC 2.7.1.71). Catalysed by shikimate kinase: aroK (SPTER_16580).
Step 6: Shikimate 3-phosphate => 5-O-(1-Carboxyvinyl)-3-phosphoshikimate. Phosphoenolpyruvate + Shikimate 3-phosphate <=> Orthophosphate + 5-O-(1-Carboxyvinyl)-3-phosphoshikimate (R03460, EC 2.5.1.19). Catalysed by 3-phosphoshikimate 1-carboxyvinyltransferase: aroA1 (SPTER_20840).
Step 7: 5-O-(1-Carboxyvinyl)-3-phosphoshikimate => Chorismate. 5-O-(1-Carboxyvinyl)-3-phosphoshikimate <=> Chorismate + Orthophosphate (R01714, EC 4.2.3.5). Catalysed by chorismate synthase: aroC (SPTER_16550).

[Phenylalanine biosynthesis, chorismate => phenylpyruvate => phenylalanine (module M00024, partly present)]
Step 1: Chorismate <=> Prephenate (R01715, EC 5.4.99.5). Catalysed by chorismate mutase: aroH (SPTER_15020); chorismate mutase: SPTER_20680.
Step 2: Prephenate => Phenylpyruvate. Prephenate <=> Phenylpyruvate + H2O + CO2 (R01373, EC 4.2.1.51). Catalysed by prephenate dehydratase: pheA (SPTER_23770).
Step 3: Phenylpyruvate => L-Phenylalanine. L-Phenylalanine + 2-Oxoglutarate <=> Phenylpyruvate + L-Glutamate (R00694, EC 2.6.1.9). Catalysed by histidinol-phosphate aminotransferase: hisC_2.

[Tyrosine biosynthesis, chorismate => HPP => tyrosine (module M00025, partly present)]
Step 1: Chorismate => Prephenate. Reaction R01715 (aroH, SPTER_20680), as in step 1 of module M00024.
Step 2: Prephenate => 3-(4-Hydroxyphenyl)pyruvate. Prephenate + NAD+ <=> 3-(4-Hydroxyphenyl)pyruvate + CO2 + NADH + H+ (R01728, EC 1.3.1.12). Catalysed by prephenate dehydrogenase: tyrC (SPTER_24210).
Step 3: 3-(4-Hydroxyphenyl)pyruvate => L-Tyrosine. L-Tyrosine + 2-Oxoglutarate <=> 3-(4-Hydroxyphenyl)pyruvate + L-Glutamate (R00734, EC 2.6.1.9). Catalysed by histidinol-phosphate aminotransferase: hisC_2.

[Isoleucine biosynthesis, pyruvate => 2-oxobutanoate (module M00535, partly present)]
Step 1: Pyruvate => (R)-2-Methylmalate. Reaction R07399. No gene is listed for this step.
Step 2: (R)-2-Methylmalate => 2-Methylmaleate. (R)-2-Methylmalate <=> 2-Methylmaleate + H2O (R03896, EC 4.2.1.35). Catalysed by 3-isopropylmalate/(R)-2-methylmalate dehydratase large subunit: leuC (SPTER_39140), dmdA (SPTER_43220); 3-isopropylmalate/(R)-2-methylmalate dehydratase small subunit: dmdB_1 (SPTER_39130), dmdB_2 (SPTER_43210).
Step 3: 2-Methylmaleate => D-erythro-3-Methylmalate. 2-Methylmaleate + H2O <=> D-erythro-3-Methylmalate (R03898, EC 4.2.1.35). Catalysed by 3-isopropylmalate/(R)-2-methylmalate dehydratase large subunit: leuC, dmdA; 3-isopropylmalate/(R)-2-methylmalate dehydratase small subunit: dmdB_1, dmdB_2.
Step 4: D-erythro-3-Methylmalate => 2-Oxobutanoate. 2-Oxobutanoate + CO2 + NADH + H+ <=> D-erythro-3-Methylmalate + NAD+ (R00994, EC 1.1.1.85). Catalysed by 3-isopropylmalate dehydrogenase: leuB (SPTER_43200).

[Formaldehyde assimilation, ribulose monophosphate pathway (module M00345, partly present)]
Step 1: D-Ribulose 5-phosphate + Formaldehyde <=> D-arabino-Hex-3-ulose 6-phosphate. Reaction R05338. No gene is listed for this step.
Step 2: D-arabino-Hex-3-ulose 6-phosphate <=> D-Fructose 6-phosphate. Reaction R05339. No gene is listed for this step.
Step 3: D-Fructose 6-phosphate <=> D-Fructose 1,6-bisphosphate. ATP + D-Fructose 6-phosphate <=> ADP + D-Fructose 1,6-bisphosphate (R00756, EC 2.7.1.11). Catalysed by 6-phosphofructokinase 1: pfkA (SPTER_04320); ATP-dependent phosphofructokinase / diphosphate-dependent phosphofructokinase: pfkA2 (SPTER_00320).
Step 4: D-Fructose 1,6-bisphosphate <=> D-Glyceraldehyde 3-phosphate. D-Fructose 1,6-bisphosphate <=> Glycerone phosphate + D-Glyceraldehyde 3-phosphate (R01068, EC 4.1.2.13). Catalysed by fructose-bisphosphate aldolase, class II: fbaA (SPTER_22270), fba (SPTER_24790), gatY (SPTER_40650).

[Further reactions]
L-Threonine => 2-Oxobutanoate. L-Threonine <=> 2-Oxobutanoate + Ammonia (R00996, EC 4.3.1.19). Catalysed by threonine dehydratase: tdcB_1 (SPTER_47710), tdcB_2 (SPTER_49440).
L-Methionine => S-Adenosyl-L-methionine. Orthophosphate + Diphosphate + S-Adenosyl-L-methionine <=> ATP + L-Methionine + H2O (R00177, EC 2.5.1.6). Catalysed by S-adenosylmethionine synthetase: metK_1 (SPTER_05970), metK_2 (SPTER_20110).
L-Cystathionine => L-Cysteine. L-Cystathionine + H2O <=> L-Cysteine + Ammonia + 2-Oxobutanoate (R01001, EC 4.4.1.1). Catalysed by cystathionine gamma-lyase / homocysteine desulfhydrase: mccB_2 (SPTER_12980).
L-Arginine => L-Ornithine + Urea. L-Arginine + H2O <=> L-Ornithine + Urea (R00551, EC 3.5.3.1). Catalysed by arginase: hutG_3 (SPTER_07620), rocF (SPTER_37760).
O-Phospho-L-homoserine => L-Threonine. O-Phospho-L-homoserine + H2O <=> L-Threonine + Orthophosphate (R01466, EC 4.2.3.1). Catalysed by threonine synthase: thrC_1 (SPTER_01880), thrC_2 (SPTER_05460), thrC_3 (SPTER_25110).
L-Arogenate => L-Phenylalanine. L-Arogenate <=> L-Phenylalanine + H2O + CO2 (R00691, EC 4.2.1.51). Catalysed by prephenate dehydratase: pheA.
D-Ribose 5-phosphate => 5-Phospho-alpha-D-ribose 1-diphosphate. ATP + D-Ribose 5-phosphate <=> AMP + 5-Phospho-alpha-D-ribose 1-diphosphate (R01049, EC 2.7.6.1). Catalysed by ribose-phosphate pyrophosphokinase: prs (SPTER_47730).
Pyruvate => Oxaloacetate. ATP + Pyruvate + HCO3- <=> ADP + Orthophosphate + Oxaloacetate (R00344, EC 6.4.1.1). Catalysed by pyruvate carboxylase: purK (SPTER_09370).
3-Methyl-2-oxobutanoic acid => alpha-Isopropylmalate. alpha-Isopropylmalate + CoA <=> Acetyl-CoA + 3-Methyl-2-oxobutanoic acid + H2O (R01213, EC 2.3.3.13). Catalysed by 2-isopropylmalate synthase: leuA_5 (SPTER_43230).
alpha-Isopropylmalate => (2R,3S)-3-Isopropylmalate. (2R,3S)-3-Isopropylmalate <=> alpha-Isopropylmalate (R10170, EC 4.2.1.33). Catalysed by 3-isopropylmalate/(R)-2-methylmalate dehydratase large subunit: leuC, dmdA; 3-isopropylmalate/(R)-2-methylmalate dehydratase small subunit: dmdB_1, dmdB_2.
(2R,3S)-3-Isopropylmalate => 4-Methyl-2-oxopentanoate. (2R,3S)-3-Isopropylmalate + NAD+ <=> 4-Methyl-2-oxopentanoate + CO2 + NADH + H+ (R10052, EC 1.1.1.85). Catalysed by 3-isopropylmalate dehydrogenase: leuB.
L-Aspartate => L-Asparagine. ATP + L-Aspartate + L-Glutamine + H2O <=> AMP + Diphosphate + L-Asparagine + L-Glutamate (R00578, EC 6.3.5.4). Catalysed by asparagine synthase (glutamine-hydrolysing): asnO (SPTER_04360).
L-Glutamate => L-Glutamine. ATP + L-Glutamate + Ammonia <=> ADP + Orthophosphate + L-Glutamine (R00253, EC 6.3.1.2). Catalysed by glutamine synthetase: SPTER_22430, glnA (SPTER_22440).
L-Glutamine => L-Glutamate. 2 L-Glutamate + NADP+ <=> L-Glutamine + 2-Oxoglutarate + NADPH + H+ (R00114, EC 1.4.1.13). Catalysed by glutamate synthase (NADPH) large chain: SPTER_45400; glutamate synthase (NADPH) small chain: gltD (SPTER_47880).
L-Threonine <=> Glycine. L-Threonine <=> Glycine + Acetaldehyde (R00751, EC 4.1.2.48). Catalysed by threonine aldolase: ltaE (SPTER_07470), ltaA (SPTER_24380).
Glycine <=> L-Serine. 5,10-Methylenetetrahydrofolate + Glycine + H2O <=> Tetrahydrofolate + L-Serine (R00945, EC 2.1.2.1). Catalysed by glycine hydroxymethyltransferase: glyA_1 (SPTER_31280), glyA_2 (SPTER_35440).
L-Serine => Pyruvate. L-Serine <=> Pyruvate + Ammonia (R00220, EC 4.3.1.17, 4.3.1.19). Catalysed by L-serine dehydratase: sdhB_1 (SPTER_14830), sdhA_1 (SPTER_14840), SPTER_39150, SPTER_39380; threonine dehydratase: tdcB_1, tdcB_2.
(S)-1-Pyrroline-5-carboxylate => L-Proline. L-Proline + NAD+ <=> (S)-1-Pyrroline-5-carboxylate + NADH + H+ (R01248, EC 1.5.1.2). Catalysed by pyrroline-5-carboxylate reductase: proC.
O-Phospho-L-serine => L-Cysteine. O-Phospho-L-serine + Hydrogen sulfide <=> L-Cysteine + Orthophosphate (R07274, EC 2.5.1.47). Catalysed by cysteine synthase: cysK1_1, cysK1_2, cysK1_3, cysK1_4.
L-Histidinol => L-Histidine. L-Histidinol + 2 NAD+ + H2O <=> L-Histidine + 2 NADH + 2 H+ (R01158, EC 1.1.1.23). Catalysed by histidinol dehydrogenase: hisD.
L-Leucine <=> 4-Methyl-2-oxopentanoate. L-Leucine + 2-Oxoglutarate <=> 4-Methyl-2-oxopentanoate + L-Glutamate (R01090, EC 2.6.1.42). Catalysed by branched-chain amino acid aminotransferase: ilvK, ilvE_1, ilvE_2.

[Modules complete in this genome]
Lysine biosynthesis, DAP aminotransferase pathway, aspartate => lysine (M00527)
Valine/isoleucine biosynthesis, pyruvate => valine / 2-oxobutanoate => isoleucine (M00019)
Serine biosynthesis, glycerate-3P => serine (M00020)
Cysteine biosynthesis, serine => cysteine (M00021)
Tryptophan biosynthesis, chorismate => tryptophan (M00023)
Histidine biosynthesis, PRPP => histidine (M00026)
Ornithine biosynthesis, glutamate => ornithine (M00028)
Glycolysis, core module involving three-carbon compounds (M00002)
PRPP biosynthesis, ribose-5P => PRPP (M00005)
Pentose phosphate pathway, non-oxidative phase, fructose-6P => ribose-5P (M00007)
Proline biosynthesis, glutamate => proline (M00015)
Methionine biosynthesis, aspartate => homoserine => methionine (M00017)
Threonine biosynthesis, aspartate => homoserine => threonine (M00018)
Isoleucine biosynthesis, threonine => 2-oxobutanoate => isoleucine (M00570)
Leucine biosynthesis, 2-oxoisovalerate => 2-oxoisocaproate (M00432)
Arginine biosynthesis, ornithine => arginine (M00844)
